# RNA polymerase - Shewanella baltica OS117
KEGG pathway sbs03020
Organism: Shewanella baltica OS117 (Prokaryotes > Bacteria > other Gammaproteobacteria > Shewanella)
Derived from the reference map by orthology, which does not show that the pathway is active here.
Only part of this genome's gene assignments is listed here.
Class: Genetic Information Processing > Transcription

Genes
* Sbal117_4301: DNA-directed RNA polymerase subunit alpha [K03040; EC 2.7.7.6]
* Sbal117_4333: DNA-directed RNA polymerase subunit beta [K03043; EC 2.7.7.6]
* Sbal117_4332: DNA-directed RNA polymerase subunit beta' [K03046; EC 2.7.7.6]
* Sbal117_0457: DNA-directed RNA polymerase subunit omega [K03060; EC 2.7.7.6]
